One subsystem of The Consensus Genome-Scale Metabolic Model of Yeast (hongzhonglu/digital_cell_course), a genome-scale metabolic model of Saccharomyces cerevisiae S288C: 4 reactions and 4 genes.

1. 4-hydroxy-L-threonine synthase, EC 4.2.3.1
   4-(phosphonooxy)-L-threonine + H2O -> 4-hydroxy-L-threonine + phosphate  (cytoplasm)
   Genes: THR4 [YCR053W]
   Evidence: PMID 8082795

2. pyridoxamine phosphatase
   H2O + pyridoxamine 5'-phosphate -> phosphate + pyridoxamine  (cytoplasm)

3. pyridoxine kinase, EC 2.7.1.35
   ATP + pyridoxine -> ADP + H+ + pyridoxine 5'-phosphate  (cytoplasm)
   Genes: BUD16 [YEL029C]

4. D-ribulose 5-phosphate,D-glyceraldehyde 3-phosphate pyridoxal 5-phosphate-lyase, EC 4.3.3.6, 3.5.1.2
   D-ribulose 5-phosphate + glyceraldehyde 3-phosphate + L-glutamine <-> H+ + 3 H2O + L-glutamate + phosphate + pyridoxal 5'-phosphate  (cytoplasm)
   Genes: SNZ3 [YFL059W] or SNZ2 [YNL333W]
   Note: added after new annotation (PR #142)

Subsystem: Vitamin b6 metabolism